One subsystem of KBase model GCF_000016525.1, a genome-scale metabolic model of Methanobrevibacter smithii ATCC 35061: 3 reactions.
The model file names no subsystems; reactions are grouped by the subsystem or pathway that their identifiers have in BiGG, VMH, KEGG or MetaCyc, so a group may be only a fragment of its pathway.

reaction | equation | compartment | EC | gene rule | PMID
5,6,7,8-Tetrahydrofolate:NADP+ oxidoreductase | NADPH + H+ + Dihydrofolate → NADP + Tetrahydrofolate | cytosol | 1.5.1.3 | - | -
10-formyltetrahydrofolate:NADP+ oxidoreductase | NADPH + CO2 + H+ + Tetrahydrofolate → H2O + NADP + 10-Formyltetrahydrofolate | cytosol | 1.5.1.6 | - | -
5-methyltetrahydrofolate:NADP+ oxidoreductase | NADPH + H+ + 5-10-Methylenetetrahydrofolate → NADP + 5-Methyltetrahydrofolate | cytosol | 1.5.1.20 | - | -

Subsystem: One carbon pool by folate